L_delbrueckii_subsp_delbrueckii (behzadk/ParaGEM), a genome-scale metabolic model of an organism or community that the file does not name: subsystems with one or two reactions
The model file names no subsystems; reactions are grouped by the subsystem or pathway that their identifiers have in BiGG, VMH, KEGG or MetaCyc, so a group may be only a fragment of its pathway.

- Coenzyme A + 3-Oxoadipyl-CoA => Acetyl-CoA + Succinyl-CoA in the cytosol. 3-oxoadipyl-CoA thiolase (EC 2.3.1.174), encoded by KRK23150_1.
Subsystem: Benzoate degradation

- H2O + Lactose-6-phosphate => D-Glucose + D-Galactose 6-phosphate in the cytosol. 6-phospho-beta-galactosidase, encoded by KRK17706_1.
- D-Galactose 6-phosphate <=> D-Tagatose 6-phosphate in the cytosol. Galactose-6-phosphate isomerase, no gene assigned.
Subsystem: Galactose metabolism

- DAMP + DATP <=> 2 DADP in the cytosol. Adenylate kinase (d form), encoded by KRK27134_1.
Subsystem: Nucleotides

- 5-amino-1-(5-phospho-D-ribosyl)imidazole + ATP + CO2 + H2O => 5-amino-1-(5-phospho-D-ribosyl)imidazole-4-carboxylate + ADP + 2 H+ + Phosphate in the cytosol. Phosphoribosylaminoimidazole carboxylase  ATP dependent, encoded by KRK21995_1 and KRK21996_1.
Subsystem: Purine metabolism (De novo)

- Nicotinamide adenine dinucleotide + Dihydrolipoamide => H+ + Nicotinamide adenine dinucleotide - reduced + Lipoamide in the cytosol. Pyruvate dehydrogenase (dihydrolipoamide dehydrogenase) reversible (EC 1.8.1.4), encoded by KRK27537_1.
- 2-Oxoglutarate + H+ + Lipoamide <=> CO2 + S Succinyldihydrolipoamide in the cytosol. Oxoglutarate dehydrogenase (lipoamide) (EC 1.2.4.2), no gene assigned.
Subsystem: TCA cycle

- Formaldehyde + H2O + Nicotinamide adenine dinucleotide => Formate + 2 H+ + Nicotinamide adenine dinucleotide - reduced in the cytosol. Aldehyde dehydrogenase  formaldehyde  NAD (EC 1.2.1.46), encoded by KRK26250_1.
Subsystem: Redox Metabolism

- Dihydroxyacetone phosphate => Methylglyoxal + Phosphate in the cytosol. Methylglyoxal synthase (EC 4.2.3.3), spontaneous (no gene).
- H+ + Methylglyoxal + Nicotinamide adenine dinucleotide phosphate - reduced => Acetol + Nicotinamide adenine dinucleotide phosphate in the cytosol. Aldose reductase (methylglyoxal) (EC 1.1.1.-), encoded by KRK25027_1 or KRK25643_1.
Subsystem: Methylglyoxal Metabolism

- Beta-Alanine + Pyruvate <=> L-Alanine + Malonate semialdehyde in the cytosol. B alanine pyruvate aminotransferase (EC 2.6.1.18), no gene assigned.
Subsystem: beta-Alanine metabolism

- Ornithine [cytosol] + L-Arginine [extracellular space] <=> L-Arginine [cytosol] + Ornithine [extracellular space]. Arginine/ornithine antiporter, encoded by KRK18759_1.
Subsystem: ARG transport

- Betaine aldehyde + H2O + Nicotinamide adenine dinucleotide phosphate => Glycine betaine + 2 H+ + Nicotinamide adenine dinucleotide phosphate - reduced in the cytosol. Betaine-aldehyde dehydrogenase (EC 1.2.1.8), no gene assigned.
- H2O + Choline sulfate => Choline + H+ + Sulfate in the cytosol. CHOLINE-SULFATASE-RXN (EC 3.1.6.6), no gene assigned.
Subsystem: Alternate Carbon and Nitrogen source, Amines and Polyamines Metabolism

- ATP + CO2 + Ammonium <=> ADP + Carbamoyl phosphate + 2 H+ in the cytosol. Carbamate kinase (EC 2.7.2.2), encoded by KRK18761_1.
Subsystem: Nitrogen metabolism

- Choline + Nicotinamide adenine dinucleotide => Betaine aldehyde + H+ + Nicotinamide adenine dinucleotide - reduced in the cytosol. Choline dehydrogenase (EC 1.1.1.1), encoded by KRK19427_1.
Subsystem: Other Amino Acid Metabolism

- ATP [cytosol] + H2O [cytosol] + Choline sulfate [periplasm] => ADP [cytosol] + H+ [cytosol] + Phosphate [cytosol] + Choline sulfate [cytosol]. Choline sulfate ABC transporter, no gene assigned.
Subsystem: Transport, ABC system

- H+ [extracellular space] + Chorismate [extracellular space] <=> Chorismate [cytosol] + H+ [cytosol]. Chorismate transport inout via proton symport, no gene assigned.
- H+ [extracellular space] + D-Sorbitol [extracellular space] => H+ [cytosol] + D-Sorbitol [cytosol]. D sorbitol transport in via proton symport, no gene assigned.
Subsystem: Secondary transporters

- ATP + Dihydroxyacetone => ADP + Dihydroxyacetone phosphate + H+ in the cytosol. Dihydroxyacetone kinase (EC 2.7.1.29), encoded by KRK18342_1.
Subsystem: Glycerolipid metabolism

- Dihydroneopterin => Glycolaldehyde + 2 Amino 4 hydroxy 6 hydroxymethyl 7 8 dihydropteridine in the cytosol. Dihydroneopterin aldolase, no gene assigned.
- 4-Aminobenzoate + 2 Amino 4 hydroxy 6 hydroxymethyl 7 8 dihydropteridine => Dihydropteroate + H2O in the cytosol. Dihydropteroate synthase, no gene assigned.
Subsystem: Folate biosynthesis

- Coenzyme A + 2 H2O + 1,2-Dihydroxy-1,2-dihydrophenylacetyl-CoA => (3S)-3-Hydroxyadipyl-CoA + Acetyl-CoA + H+ + H2 in the cytosol. 1,2-Dihydroxy-1,2-dihydrophenylacetyl-CoA Hydratase/Isomerase/Ketothiolase complex, no gene assigned.
Subsystem: Phenylacetyl-CoA pathway

- GTP + 3 H2O => Formate + 2 H+ + Diphosphate + 2 5 Diamino 6 hydroxy 4 5 phosphoribosylamino pyrimidine in the cytosol. GTP cyclohydrolase II, encoded by KRK17528_1.
- H+ + H2O + 2 5 Diamino 6 hydroxy 4 5 phosphoribosylamino pyrimidine => 5-Amino-6-(5'-phosphoribosylamino)uracil + Ammonium in the cytosol. Diaminohydroxyphosphoribosylaminopyrimidine deaminase, encoded by KRK17524_1.
Subsystem: Riboflavin metabolism

- Farnesyl diphosphate + 7 Isopentenyl diphosphate => 7 Diphosphate + All trans Decaprenyl diphosphate in the cytosol. Decaprenyl synthase (EC 2.5.1.91), no gene assigned.
- Isopentenyl diphosphate + All trans Decaprenyl diphosphate => Diphosphate + Undecaprenyl diphosphate in the cytosol. Undecaprenyl-diphosphate synthase, encoded by KRK27653_1.
Subsystem: Polyprenyl Metabolism

- ATP + Coenzyme A + Hexadecanoate (n-C16:0) => AMP + Palmitoyl-CoA (n-C16:0CoA) + Diphosphate in the cytosol. Fatty acid  CoA ligase  hexadecanoate (EC 6.2.1.3), no gene assigned.
Subsystem: Fatty acid activation

- ATP + 9 Coenzyme A + 7 Flavin adenine dinucleotide oxidized + 8 H2O + 8 Nicotinamide adenine dinucleotide + Octadecenoate (n-C18:1) => 9 Acetyl-CoA + AMP + 7 Flavin adenine dinucleotide reduced + 8 H+ + 8 Nicotinamide adenine dinucleotide - reduced + Diphosphate in the cytosol. FAO10, no gene assigned.
- Dodecanoate (n-C12:0) + 3 H+ + Malonyl-CoA + 2 Nicotinamide adenine dinucleotide phosphate - reduced => CO2 + Coenzyme A + H2O + 2 Nicotinamide adenine dinucleotide phosphate + Tetradecanoate (n-C14:0) in the cytosol. Fatty acid synthase  n C140 (EC 2.3.1.85), no gene assigned.
Subsystem: Fatty Acid Metabolism

- D-Fructose 1-phosphate <=> Dihydroxyacetone phosphate + D-Glyceraldehyde in the cytosol. D Fructose 1 phosphate D glyceraldehyde 3 phosphate lyase (EC 4.1.2.13), encoded by KRK22075_1.
- Nicotinamide adenine dinucleotide + D-Sorbitol => D-Fructose + H+ + Nicotinamide adenine dinucleotide - reduced in the cytosol. D sorbitol dehydrogenase  D fructose producing (EC 1.1.1.15), encoded by KRK26250_1.
Subsystem: Fructose and mannose metabolism

- CTP + Glycerol 3-phosphate + H+ => Diphosphate + CDPglycerol in the cytosol. Glycerol-3-phosphate cytidylyltransferase (EC 2.7.7.39), encoded by KRK22286_1.
Subsystem: Teichoic acid biosynthesis

- ATP + L-Glutamate + Ammonium => ADP + L-Glutamine + H+ + Phosphate in the cytosol. Glutamine synthetase (EC 6.3.1.2), encoded by KRK22240_1.
Subsystem: Glutamate metabolism

- H+ [extracellular space] + D-Glutamate [extracellular space] => D-Glutamate [cytosol] + H+ [cytosol]. D glutamate transport in via proton symport, no gene assigned.
Subsystem: DGLU transport

- Glycolate + O2 => Glyoxylate + Hydrogen peroxide in the cytosol. Glycolate oxidase (EC 1.1.3.15), encoded by KRK23298_1 or KRK26542_1.
- Glyoxylate + L-Serine <=> Glycine + Hydroxypyruvate in the cytosol. Serine-glyoxilate aminotransferase (EC 2.6.1.45), no gene assigned.
Subsystem: Glyoxylate and dicarboxylate metabolism

- Guanosine + H2O => Guanine + D-Ribose in the cytosol. Gnnuc (EC 3.2.2.8), no gene assigned.
- ATP + IDP => ADP + ITP in the cytosol. Nucleoside diphosphate kinase  ATPIDP (EC 2.7.4.6), no gene assigned.
Subsystem: Purine metabolism

- Butanoyl-CoA <=> Isobutyryl-CoA in the cytosol. Isobutyryl-CoA mutase (EC 5.4.99.13), no gene assigned.
Subsystem: Central Metabolism

- Coenzyme A + Malonate semialdehyde + Nicotinamide adenine dinucleotide => Acetyl-CoA + CO2 + Nicotinamide adenine dinucleotide - reduced in the cytosol. Methylmalonate-semialdehyde dehydrogenase (malonic semialdehyde) (EC 1.2.1.27), no gene assigned.
Subsystem: Inositol Metabolism

- H+ + Nicotinate + 5-Phospho-alpha-D-ribose 1-diphosphate => Nicotinate D-ribonucleotide + Diphosphate in the cytosol. NAPRTase (EC 2.4.2.11), encoded by KRK16628_1.
Subsystem: Nicotinate and nicotinamide metabolism

- ATP + H2O => ADP + H+ + Phosphate in the cytosol. Nucleoside-triphosphatase (ATP) (EC 3.6.4.9), encoded by KRK27175_1 or KRK27599_1 or KRK27668_1.
- ATP + H2O => ADP + H+ + Phosphate in the cytosol. ATP maintenance requirement (EC 3.6.1.15, 3.6.1.3, 3.6.1.5), spontaneous (no gene).
Subsystem: Biomass and maintenance functions

- (S)-3-Methyl-2-oxopentanoate + Coenzyme A + Nicotinamide adenine dinucleotide => CO2 + Nicotinamide adenine dinucleotide - reduced + 2-Methylbutanoyl-CoA in the cytosol. 2-oxoisovalerate dehydrogenase (acylating; 3-methyl-2-oxopentanoate) (EC 1.2.1.25), no gene assigned.
Subsystem: Valine, leucine and isoleucine degradation

- H2 + O2 + Phenylacetyl-CoA => 1,2-Dihydroxy-1,2-dihydrophenylacetyl-CoA in the cytosol. Phenylacetyl-CoA oxygenase/reductase, no gene assigned.
Subsystem: Phenylalanine metabolism

- Glyceraldehyde 3-phosphate + L-Glutamine + Alpha-D-Ribose 5-phosphate => L-Glutamate + H+ + 3 H2O + Phosphate + Pyridoxal 5'-phosphate in the cytosol. Pyridoxal-5-phosphate synthase, no gene assigned.
Subsystem: Amino Acid Metabolism

- ATP + Diphosphate => ADP + Inorganic triphosphate in the cytosol. Polyphosphate kinase, encoded by KRK26033_1.
Subsystem: Respiration

- D-4'-Phosphopantothenate + CTP + L-Cysteine => N-((R)-4-Phosphopantothenoyl)-L-cysteine + CDP + H+ + Phosphate in the cytosol. Phosphopantothenate-cysteine ligase (EC 6.3.2.5), encoded by KRK24223_1.
Subsystem: Vitamins and Cofactor Biosynthesis

- ATP + Alpha-D-Ribose 5-phosphate <=> AMP + H+ + 5-Phospho-alpha-D-ribose 1-diphosphate in the cytosol. Phosphoribosylpyrophosphate synthetase (EC 2.7.6.1), encoded by KRK22872_1 or KRK27339_1.
Subsystem: Histidine metabolism

- O2 + Pyridoxine => Hydrogen peroxide + Pyridoxal in the cytosol. Pyridoxine oxidase (EC 1.4.3.5), no gene assigned.
Subsystem: Vitamin B6 metabolism

- H2O + Raffinose => D-Fructose + Melibiose in the cytosol. Raffinose hydrolyzing enzyme (EC 3.2.1.26), encoded by KRK25460_1.
Subsystem: Raffinose Metabolism

- H+ + Nicotinamide adenine dinucleotide phosphate - reduced + Succinyl-CoA <=> Coenzyme A + Nicotinamide adenine dinucleotide phosphate + Succinic semialdehyde in the cytosol. Succinyl-coA reductase (NADPH) (EC 1.2.1.76), encoded by KRK23071_1.
Subsystem: Oxidoreduction of electron transfer metabolites

- ATP [cytosol] + H2O [cytosol] + Sucrose [extracellular space] => ADP [cytosol] + H+ [cytosol] + Phosphate [cytosol] + Sucrose [cytosol]. Sucrose transport in via ABC transport, no gene assigned.
Subsystem: SUC transport

- DTDP-L-rhamnose + Nicotinamide adenine dinucleotide phosphate <=> DTDP-4-dehydro-6-deoxy-L-mannose + H+ + Nicotinamide adenine dinucleotide phosphate - reduced in the cytosol. DTDP-4-dehydrorhamnose reductase (EC 1.1.1.133), encoded by KRK16818_1.
Subsystem: Lipopolysaccharide biosynthesis

- L-Allo-threonine => Acetaldehyde + Glycine in the cytosol. L-allo-Threonine Aldolase (EC 4.1.2.5), no gene assigned.
Subsystem: Glycine, serine, alanine, and threonine metabolism

- 2-Oxoglutarate + L-Tryptophan <=> L-Glutamate + Indolepyruvate in the cytosol. Tryptophan transaminase (EC 2.6.1.27), encoded by KRK24227_1 or KRK27613_1.
Subsystem: Tryptophan metabolism

- H2O + UDP-N-acetyl-D-glucosamine => N-Acetyl-D-mannosamine + H+ + UDP in the cytosol. UDP-N-acetyl-D-glucosamine 2-epimerase (Hydrolysis) (EC 5.1.3.7), encoded by KRK24515_1.
Subsystem: Aminosugar metabolism